1407463.3 (emmamglass/Bacterial_Pathogens_GENRE_Database): Porphyrin and chlorophyll metabolism
Organism: Helicobacter pylori BM012S
20 reactions and 21 genes.
The model file names no subsystems; reactions are grouped by the subsystem or pathway that their identifiers have in BiGG, VMH, KEGG or MetaCyc, so a group may be only a fragment of its pathway.
Gene identifiers with a prefix, such as dti:Desti_0268, appear to be sequence matches in KEGG and can belong to other species.

1. rxn11665 (rxn11665_c)
   Mg-Protoporphyrin IX 13-monomethyl ester + H2O + A <-> 13(1)-Hydroxy-Mg-protoporphyrin IX 13-monomethyl ester + AH2  (cytosol)
   Genes: dti:Desti_0268 or mxa:MXAN_4597 or eac:EAL2_c06740

2. rxn11666 (rxn11666_c)
   13(1)-Hydroxy-Mg-protoporphyrin IX 13-monomethyl ester + A <-> 13(1)-Oxo-Mg-protoporphyrin IX 13-monomethyl ester + AH2  (cytosol)
   Genes: dti:Desti_0268 or mxa:MXAN_4597 or eac:EAL2_c06740

3. rxn11667 (rxn11667_c)
   13(1)-Oxo-Mg-protoporphyrin IX 13-monomethyl ester + A <-> Divinylprotochlorophyllide + AH2  (cytosol)
   Genes: dti:Desti_0268 or mxa:MXAN_4597 or eac:EAL2_c06740

4. S-Adenosyl-L-Methionine:Cobalt-Precorrin-5B (C1)-Methyltransferase (rxn07587_c), EC 2.1.1.195
   Cobalt-precorrin 5B + S-Adenosyl-L-methionine <-> Cobalt-precorrin 6 + S-Adenosyl-homocysteine + H+  (cytosol)
   Genes: fpra:CG447_11805 or pth:PTH_0951

5. rxn07588 (rxn07588_c), EC 2.1.1.-, 2.1.1.132
   S-Adenosyl-L-methionine + Cobalt-precorrin 6B <-> Cobalt-precorrin 7 + S-Adenosyl-homocysteine + H+  (cytosol)
   Genes: pbq:C3V37_02295

6. RXN-10642 (rxn35415_c), EC 4.1.1.37
   UroporphyrinogenI + 4 H+ -> CoproporphyrinogenI + 4 CO2  (cytosol)
   Genes: heb:U063_0910

7. Anaerobic Cobalt Chelatase (rxn37661_c), EC 4.99.1.3
   Co2+ + Sirohydrochlorin <-> Cobalt-precorrin 2 + 2 H+  (cytosol)
   Genes: kal:KALB_1452

8. Ferroxidase, Iron Ii:Oxygen Oxidoreductase (rxn31826_c), EC 1.16.3.1
   O2 + 4 H+ + 4 Fe2+ <-> 4 fe3 + 2 H2O  (cytosol)
   Genes: saci:Sinac_7157

9. CobT (rxn38087_c), EC 2.4.2.21
   Dimethylbenzimidazole + Nicotinate ribonucleotide <-> alpha-Ribazole 5'-phosphate + H+ + Niacin  (cytosol)
   Genes: bpsa:BBU_1201

10. (S)-4-Amino-5-oxopentanoate 4,5-aminomutase (rxn38136_c), EC 5.4.3.8
   L-Glutamate1-semialdehyde <-> 5-Aminolevulinate  (cytosol)
   Genes: heb:U063_0646

11. 5-Aminolevulinate hydro-lyase(adding 5-aminolevulinate and (rxn28081_c), EC 4.2.1.24
   2 5-Aminolevulinate -> Porphobilinogen + 2 H2O + H+  (cytosol)
   Genes: heb:U063_0502

12. (4-[2-carboxyethyl]-3-[carboxymethyl]pyrrol-2-yl)methyltransferase (hydrolysing) (rxn30743_c), EC 2.5.1.61, 4.3.1.8
   H2O + 4 Porphobilinogen -> 4 NH3 + Hydroxymethylbilane  (cytosol)
   Genes: heb:U063_0579

13. Hydroxymethylbilane hydro-lyase(cyclizing) (rxn31104_c), EC 4.2.1.75
   Hydroxymethylbilane <-> H2O + UroporphyrinogenIII  (cytosol)
   Genes: heb:U063_0123

14. Uroporphyrinogen Iii Decarboxylase (rxn27432_c), EC 4.1.1.37
   UroporphyrinogenIII + 4 H+ -> 4 CO2 + CoproporphyrinogenIII  (cytosol)
   Genes: heb:U063_0910

15. Coproporphyrinogen-Iii:S-Adenosyl-L-Methionine Oxidoreductase(Decarboxylating) (rxn32318_c), EC 1.3.98.3, 1.3.99.22
   CoproporphyrinogenIII + 2 S-Adenosyl-L-methionine <-> ProtoporphyrinogenIX + 2 5'-Deoxyadenosine + 2 CO2 + 2 L-Methionine  (cytosol)
   Genes: heb:U063_0121 or heb:U063_0969

16. Protoporphyrinogen-IX:oxygen oxidoreductase (rxn02304_c), EC 1.3.3.4
   3 O2 + 2 ProtoporphyrinogenIX <-> 6 H2O + 2 Protoporphyrin  (cytosol)

17. FCLT (rxn30378_c), EC 4.99.1.1
   Protoporphyrin + Fe2+ <-> Heme + 2 H+  (cytosol)
   Genes: heb:U063_1390

18. Magnesium-protoporphyrin IX chelatase (rxn38539_c), EC 6.6.1.1
   Mg + H2O + ATP + Protoporphyrin <-> Mg-protoporphyrin IX + ADP + Phosphate + 3 H+  (cytosol)
   Genes: abri:DFR85_08545

19. L-Glutamate-Semialdehyde: Nadp+ Oxidoreductase(L-Glutamyl-Trna(Glu)-Forming) (rxn32128_c), EC 1.2.1.70
   L-Glutamyl-tRNA-Glu + NADPH + H+ <-> tRNA-Glu + NADP + L-Glutamate1-semialdehyde  (cytosol)
   Genes: heb:U063_0581

20. Glutamate--Trna Ligase (rxn32256_c), EC 6.1.1.17, 6.1.1.24
   ATP + L-Glutamate + tRNA-Glu <-> PPi + AMP + H+ + L-Glutamyl-tRNA-Glu  (cytosol)
   Genes: heb:U063_0947 or heb:U063_1196